Terpenoid backbone biosynthesis in Nakamurella multipartita (strain ATCC 700099 / DSM 44233 / JCM 9543 / Y-104)
Subsystem of Path2Models BMID000000140506, a genome-scale metabolic model of Nakamurella multipartita (strain ATCC 700099 / DSM 44233 / JCM 9543 / Y-104). It holds 20 reactions and 23 genes.
The model assigns no subsystems; reactions are grouped by the KEGG pathway of their KEGG reaction, so a group may be only a fragment of its pathway. Arrows are two-way because the pipeline did not curate directions.

- CoA + acetoacetyl-CoA(4-) <=> 2 acetyl-CoA(4-) in the intracellular. Acetyl-CoA:acetyl-CoA C-acetyltransferase (EC 2.3.1.16, 2.3.1.9), encoded by Namu_2198 or Namu_4654.
- H(+) + pyruvate + D-glyceraldehyde 3-phosphate <=> CO(2) + 1-deoxy-D-xylulose 5-phosphate(2-) in the intracellular. 1-Deoxy-D-xylulose-5-phosphate pyruvate-lyase (carboxylating) (EC 2.2.1.7), encoded by Namu_3751 or MetaCyc_GHQL_3778_MONOMER.
- H(+) + NADPH + 1-deoxy-D-xylulose 5-phosphate(2-) <=> 2-C-methyl-D-erythritol 4-phosphate(2-) + NADP(+) in the intracellular. 1-Deoxy-D-xylulose-5-phosphate isomeroreductase (EC 1.1.1.267), encoded by Namu_2183 or MetaCyc_GHQL_2213_MONOMER.
- H(+) + diphosphate(3-) + 4-CDP-2-C-methyl-D-erythritol(2-) <=> H(+) + 2-C-methyl-D-erythritol 4-phosphate(2-) + CTP(3-) in the intracellular. CTP: 2-C-Methyl-D-erythritol 4-phosphate cytidylyltransferase (EC 2.7.7.60), encoded by Namu_0867 or MetaCyc_GHQL_882_MONOMER.
- Dimethylallyl diphosphate + H2O + NADP(+) <=> H(+) + NADPH + 1-hydroxy-2-methyl-2-(E)-butenyl 4-diphosphate in the intracellular. dimethyallyl diphosphate:NADP+ oxidoreductase (EC 1.17.1.2), encoded by Namu_4387 or MetaCyc_GHQL_4421_MONOMER.
- H(+) + 2-C-methyl-D-erythritol 2,4-cyclic diphosphate(2-) + 2 reduced ferredoxin <=> 2 oxidized ferredoxin + H2O + 1-hydroxy-2-methyl-2-(E)-butenyl 4-diphosphate in the intracellular. (E)-4-hydroxy-3-methylbut-2-en-1-yl-diphosphate:oxidized ferredoxin oxidoreductase (hydrating) (EC 1.17.7.1), encoded by Namu_2185 or MetaCyc_GHQL_2215_MONOMER.
- Dimethylallyl diphosphate + H2O + NAD(+) <=> H(+) + NADH(2-) + 1-hydroxy-2-methyl-2-(E)-butenyl 4-diphosphate in the intracellular. R08210 (EC 1.17.1.2), encoded by Namu_4387.
- H2O + NADP(+) + Isopentenyl diphosphate <=> H(+) + NADPH + 1-hydroxy-2-methyl-2-(E)-butenyl 4-diphosphate in the intracellular. isopentenyl-diphosphate:NAD(P)+ oxidoreductase (EC 1.17.1.2), encoded by Namu_4387 or MetaCyc_GHQL_4421_MONOMER.
- H2O + NAD(+) + Isopentenyl diphosphate <=> H(+) + NADH(2-) + 1-hydroxy-2-methyl-2-(E)-butenyl 4-diphosphate in the intracellular. isopentenyl-diphosphate:NAD+ oxidoreductase (EC 1.17.1.2), encoded by Namu_4387.
- H(+) + Geranylgeranyl diphosphate + 3 NADPH <=> 3 NADP(+) + Phytyl diphosphate in the intracellular. geranylgeranyl reductase (EC 1.3.1.83), encoded by MetaCyc_GHQL_988_MONOMER.
- H(+) + (2E,6E)-farnesal + NADPH <=> (2E,6E)-farnesol + NADP(+) in the intracellular. 2-trans,6-trans-farnesol:NADP+ 1-oxidoreductase (EC 1.1.1.216), no gene assigned.
- H(+) + 4-CDP-2-C-methyl-D-erythritol 2-phosphate + ADP <=> 4-CDP-2-C-methyl-D-erythritol(2-) + ATP in the intracellular. ATP:4-(Cytidine 5'-diphospho)-2-C-methyl-D-erythritol 2-phosphotransferase (EC 2.7.1.148), encoded by Namu_4555 or MetaCyc_GHQL_4591_MONOMER.
- 4-CDP-2-C-methyl-D-erythritol 2-phosphate <=> 2-C-methyl-D-erythritol 2,4-cyclic diphosphate(2-) + CMP in the intracellular. 2-Phospho-4-(cytidine 5'-diphospho)-2-C-methyl-D-erythritol CMP-lyase (cyclizing) (EC 4.6.1.12), encoded by Namu_0867 or MetaCyc_GHQL_882_MONOMER.
- Dimethylallyl diphosphate <=> Isopentenyl diphosphate in the intracellular. Isopentenyl-diphosphate delta3-delta2-isomerase (EC 5.3.3.2), encoded by Namu_2029 or MetaCyc_GHQL_2058_MONOMER.
- Dimethylallyl diphosphate + Isopentenyl diphosphate <=> Geranyl diphosphate + diphosphate(3-) in the intracellular. GPPSYN-RXN (EC 2.5.1.1, 2.5.1.10, 2.5.1.29), encoded by Namu_3199.
- 3 H(+) + Geranyl diphosphate + Isopentenyl diphosphate <=> diphosphate(3-) + (2Z,6E)-Farnesyl diphosphate in the intracellular. Z-farnesyl diphosphate synthase (EC 2.5.1.68), encoded by Namu_4413.
- Geranyl diphosphate + Isopentenyl diphosphate <=> diphosphate(3-) + Farnesyl diphosphate in the intracellular. Geranyl-diphosphate:isopentenyl-diphosphate geranyltrans-transferase (EC 2.5.1.1, 2.5.1.10, 2.5.1.29), encoded by Namu_3199.
- Farnesyl diphosphate + 8 Isopentenyl diphosphate <=> 8 diphosphate(3-) + Undecaprenyl diphosphate in the intracellular. (2E,6E)-farnesyl-diphosphate:isopentenyl-diphosphate cistransferase (adding 8 isopentenyl units) (EC 2.5.1.31), encoded by Namu_1858 or MetaCyc_GHQL_1885_MONOMER or MetaCyc_GHQL_4447_MONOMER.
- Farnesyl diphosphate + Isopentenyl diphosphate <=> diphosphate(3-) + Geranylgeranyl diphosphate in the intracellular. trans,trans-Farnesyl-diphosphate:isopentenyl-diphosphate farnesyltranstransferase (EC 2.5.1.29), encoded by Namu_3199.
- Farnesyl diphosphate + 4 Isopentenyl diphosphate <=> 4 diphosphate(3-) + all-trans-Heptaprenyl diphosphate in the intracellular. (2E,6E)-farnesyl-diphosphate:isopentenyl-diphosphate farnesyltranstransferase (adding 4 isopentenyl units) (EC 2.5.1.30), encoded by Namu_0988.